Tyrosine metabolism in Shigella dysenteriae Sd197
Subsystem of AGORA 1.03 Shigella dysenteriae Sd197, a genome-scale metabolic model of Shigella dysenteriae Sd197. It holds 7 reactions and 9 genes.

1. 3, 4-Dihydroxyphenylethyleneglycol:NAD+ Oxidoreductase, EC 1.1.1.1
   3,4-Dihydroxymandelaldehyde + H+ + NADH <=> 3,4-Dihydroxyphenylethyleneglycol + NAD+  (cytosol)
   Genes: g.231.peg.774 or g.231.peg.4308 or g.231.peg.1679

2. 3-Hydroxy-L-Tyrosine Carboxy-Lyase, EC 4.1.1.28
   L-dopa + H+ => CO2 + dopaminium(1+)  (cytosol)
   Genes: g.231.peg.3905

3. Arogenate dehydrogenase (NAD+)
   L-Arogenate + NAD+ <=> CO2 + NADH + L-tyrosine  (cytosol)
   Genes: 300267.13.peg.3333

4. L-Tyrosine Carboxy-Lyase, EC 4.1.1.25, 4.1.1.28
   H+ + L-tyrosine => CO2 + tyraminium  (cytosol)
   Genes: g.231.peg.3905

5. Tyrosine Transaminase, EC 2.6.1.1, 2.6.1.5, 2.6.1.57
   2-Oxoglutarate + L-tyrosine <=> 3-(4-hydroxyphenyl)pyruvate + L-glutamate(1-)  (cytosol)
   Genes: g.231.peg.2299 or (g.231.peg.2299 or g.231.peg.4579) or (unknown gene and g.231.peg.1459)

6. prephenate dehydrogenase, EC 1.3.1.12
   NAD+ + Prephenate => 3-(4-hydroxyphenyl)pyruvate + CO2 + NADH  (cytosol)
   Genes: 300267.13.peg.3333

7. PrephenateNADP+ oxidoreductase(decarboxylating), EC 1.3.1.13
   NADP+ + Prephenate => 3-(4-hydroxyphenyl)pyruvate + CO2 + NADPH  (cytosol)
   Genes: g.231.peg.2273

Genes: g.231.peg.774, g.231.peg.4308, g.231.peg.1679, g.231.peg.3905, 300267.13.peg.3333, g.231.peg.2273, g.231.peg.2299, g.231.peg.4579, g.231.peg.1459